Transport [erm, gm] in Saccharomyces cerevisiae S288C
Subsystem of Model Exported from COBRA Toolbox (hongzhonglu/yeast_GEM_multi_omics_analysis), a genome-scale metabolic model of Saccharomyces cerevisiae S288C. It holds 24 reactions.

1. diglyceride (1-16:0, 2-16:1) transport, ER membrane-Golgi membrane
   diglyceride (1-16:0, 2-16:1) (s_2967) <-> diglyceride (1-16:0, 2-16:1) (s_2996)  (cytoplasm)

2. diglyceride (1-16:1, 2-16:1) transport, ER membrane-Golgi membrane
   diglyceride (1-16:1, 2-16:1) (s_2969) <-> diglyceride (1-16:1, 2-16:1) (s_3000)  (cytoplasm)

3. diglyceride (1-18:0, 2-16:1) transport, ER membrane-Golgi membrane
   diglyceride (1-18:0, 2-16:1) (s_2971) <-> diglyceride (1-18:0, 2-16:1) (s_3004)  (cytoplasm)

4. diglyceride (1-18:1, 2-16:1) transport, ER membrane-Golgi membrane
   diglyceride (1-18:1, 2-16:1) (s_2973) <-> diglyceride (1-18:1, 2-16:1) (s_3008)  (cytoplasm)

5. diglyceride (1-16:0, 2-18:1) transport, ER membrane-Golgi membrane
   diglyceride (1-16:0, 2-18:1) (s_2968) <-> diglyceride (1-16:0, 2-18:1) (s_2998)  (cytoplasm)

6. diglyceride (1-16:1, 2-18:1) transport, ER membrane-Golgi membrane
   diglyceride (1-16:1, 2-18:1) (s_2970) <-> diglyceride (1-16:1, 2-18:1) (s_3002)  (cytoplasm)

7. diglyceride (1-18:0, 2-18:1) transport, ER membrane-Golgi membrane
   diglyceride (1-18:0, 2-18:1) (s_2972) <-> diglyceride (1-18:0, 2-18:1) (s_3006)  (cytoplasm)

8. diglyceride (1-18:1, 2-18:1) transport, ER membrane-Golgi membrane
   diglyceride (1-18:1, 2-18:1) (s_2974) <-> diglyceride (1-18:1, 2-18:1) (s_3010)  (cytoplasm)

9. phosphatidate (1-16:0, 2-16:1) transport, ER membrane-Golgi membrane
   phosphatidate (1-16:0, 2-16:1) (s_2954) <-> phosphatidate (1-16:0, 2-16:1) (s_2993)  (cytoplasm)

10. phosphatidate (1-16:1, 2-16:1) transport, ER membrane-Golgi membrane
   phosphatidate (1-16:1, 2-16:1) (s_2956) <-> phosphatidate (1-16:1, 2-16:1) (s_2999)  (cytoplasm)

11. phosphatidate (1-18:0, 2-16:1) transport, ER membrane-Golgi membrane
   phosphatidate (1-18:0, 2-16:1) (s_2958) <-> phosphatidate (1-18:0, 2-16:1) (s_3003)  (cytoplasm)

12. phosphatidate (1-18:1, 2-16:1) transport, ER membrane-Golgi membrane
   phosphatidate (1-18:1, 2-16:1) (s_2960) <-> phosphatidate (1-18:1, 2-16:1) (s_3007)  (cytoplasm)

13. phosphatidate (1-16:0, 2-18:1) transport, ER membrane-Golgi membrane
   phosphatidate (1-16:0, 2-18:1) (s_2955) <-> phosphatidate (1-16:0, 2-18:1) (s_2997)  (cytoplasm)

14. phosphatidate (1-16:1, 2-18:1) transport, ER membrane-Golgi membrane
   phosphatidate (1-16:1, 2-18:1) (s_2957) <-> phosphatidate (1-16:1, 2-18:1) (s_3001)  (cytoplasm)

15. phosphatidate (1-18:0, 2-18:1) transport, ER membrane-Golgi membrane
   phosphatidate (1-18:0, 2-18:1) (s_2959) <-> phosphatidate (1-18:0, 2-18:1) (s_3005)  (cytoplasm)

16. phosphatidate (1-18:1, 2-18:1) transport, ER membrane-Golgi membrane
   phosphatidate (1-18:1, 2-18:1) (s_2961) <-> phosphatidate (1-18:1, 2-18:1) (s_3009)  (cytoplasm)

17. 1-phosphatidyl-1D-myo-inositol (1-16:0, 2-16:1) transport, ER membrane-Golgi membrane
   1-phosphatidyl-1D-myo-inositol (1-16:0, 2-16:1) (s_3118) <-> 1-phosphatidyl-1D-myo-inositol (1-16:0, 2-16:1) (s_3358)  (cytoplasm)

18. 1-phosphatidyl-1D-myo-inositol (1-16:1, 2-16:1) transport, ER membrane-Golgi membrane
   1-phosphatidyl-1D-myo-inositol (1-16:1, 2-16:1) (s_3119) <-> 1-phosphatidyl-1D-myo-inositol (1-16:1, 2-16:1) (s_3362)  (cytoplasm)

19. 1-phosphatidyl-1D-myo-inositol (1-18:0, 2-16:1) transport, ER membrane-Golgi membrane
   1-phosphatidyl-1D-myo-inositol (1-18:0, 2-16:1) (s_3120) <-> 1-phosphatidyl-1D-myo-inositol (1-18:0, 2-16:1) (s_3364)  (cytoplasm)

20. 1-phosphatidyl-1D-myo-inositol (1-18:1, 2-16:1) transport, ER membrane-Golgi membrane
   1-phosphatidyl-1D-myo-inositol (1-18:1, 2-16:1) (s_3121) <-> 1-phosphatidyl-1D-myo-inositol (1-18:1, 2-16:1) (s_3366)  (cytoplasm)

21. 1-phosphatidyl-1D-myo-inositol (1-16:0, 2-18:1) transport, ER membrane-Golgi membrane
   1-phosphatidyl-1D-myo-inositol (1-16:0, 2-18:1) (s_3122) <-> 1-phosphatidyl-1D-myo-inositol (1-16:0, 2-18:1) (s_3368)  (cytoplasm)

22. 1-phosphatidyl-1D-myo-inositol (1-16:1, 2-18:1) transport, ER membrane-Golgi membrane
   1-phosphatidyl-1D-myo-inositol (1-16:1, 2-18:1) (s_3123) <-> 1-phosphatidyl-1D-myo-inositol (1-16:1, 2-18:1) (s_3370)  (cytoplasm)

23. 1-phosphatidyl-1D-myo-inositol (1-18:0, 2-18:1) transport, ER membrane-Golgi membrane
   1-phosphatidyl-1D-myo-inositol (1-18:0, 2-18:1) (s_3124) <-> 1-phosphatidyl-1D-myo-inositol (1-18:0, 2-18:1) (s_3372)  (cytoplasm)

24. 1-phosphatidyl-1D-myo-inositol (1-18:1, 2-18:1) transport, ER membrane-Golgi membrane
   1-phosphatidyl-1D-myo-inositol (1-18:1, 2-18:1) (s_3125) <-> 1-phosphatidyl-1D-myo-inositol (1-18:1, 2-18:1) (s_3374)  (cytoplasm)